# Cardiolipin Biosynthesis CL(16:1(9Z)/20:4(5Z,8Z,11Z,14Z)/20:4(5Z,8Z,11Z,14Z)/18:0) (SMP0027788, PW028665)

Organism: Homo sapiens
Category: Metabolic

## Description
Cardiolipin (CL) is an important component of the inner mitochondrial membrane where it constitutes about 20% of the total lipid composition. It is essential for the optimal function of numerous enzymes that are involved in mitochondrial energy metabolism. (Wikipedia) Cardiolipin biosynthesis occurs mainly in the mitochondria, but there also exists an alternative synthesis route for CDP-diacylglycerol that takes place in the endoplasmic reticulum. This second route may supplement this pathway. All membrane-localized enzymes are coloured dark green in the image. First, dihydroxyacetone phosphate (or glycerone phosphate) from glycolysis is used by the cytosolic enzyme glycerol-3-phosphate dehydrogenase [NAD(+)] to synthesize sn-glycerol 3-phosphate. Second, the mitochondrial outer membrane enzyme glycerol-3-phosphate acyltransferase esterifies an acyl-group to the sn-1 position of sn-glycerol 3-phosphate to form 1-acyl-sn-glycerol 3-phosphate (lysophosphatidic acid or LPA). Third, the enzyme 1-acyl-sn-glycerol-3-phosphate acyltransferase converts LPA into phosphatidic acid (PA or 1,2-diacyl-sn-glycerol 3-phosphate) by esterifying an acyl-group to the sn-2 position of the glycerol backbone. PA is then transferred to the inner mitochondrial membrane to continue cardiolipin synthesis. Fourth, magnesium-dependent phosphatidate cytidylyltransferase catalyzes the conversion of PA into CDP-diacylglycerol. Fifth, CDP-diacylglycerol--glycerol-3-phosphate 3-phosphatidyltransferase synthesizes phosphatidylglycerophosphate (PGP). Sixth, phosphatidylglycerophosphatase and protein-tyrosine phosphatase dephosphorylates PGP to form phosphatidylglycerol (PG). Last, cardiolipin synthase catalyzes the synthesis of cardiolipin by transferring a phosphatidyl group from a second CDP-diacylglycerol to PG. It requires a divalent metal cation cofactor.

## Steps
1. NADH + Dihydroxyacetone phosphate + Hydrogen Ion => NAD + Glycerol 3-phosphate; catalyst: Glycerol-3-phosphate dehydrogenase [NAD(+)], cytoplasmic (GPD1)
2. Palmitoleyl-CoA + Glycerol 3-phosphate => Coenzyme A + LPA(16:1(9Z)/0:0); catalyst: Glycerol-3-phosphate acyltransferase 1, mitochondrial (GPAM)
3. LPA(16:1(9Z)/0:0) + Arachidonyl-CoA => Coenzyme A + PA(16:1(9Z)/20:4(5Z,8Z,11Z,14Z)); catalyst: 1-acyl-sn-glycerol-3-phosphate acyltransferase epsilon (AGPAT5)
4. Cytidine triphosphate + PA(16:1(9Z)/20:4(5Z,8Z,11Z,14Z)) => Pyrophosphate + CDP-DG(16:1(9Z)/20:4(5Z,8Z,11Z,14Z)); catalyst: Phosphatidate cytidylyltransferase 2 (CDS2); EC 2.7.7.41
5. CDP-DG(16:1(9Z)/20:4(5Z,8Z,11Z,14Z)) + Glycerol 3-phosphate => Cytidine monophosphate + PGP(16:1(9Z)/20:4(5Z,8Z,11Z,14Z)); catalyst: CDP-diacylglycerol--glycerol-3-phosphate 3-phosphatidyltransferase, mitochondrial (PGS1); EC 2.7.8.5
6. Water + PGP(16:1(9Z)/20:4(5Z,8Z,11Z,14Z)) => Phosphate + PG(16:1(9Z)/20:4(5Z,8Z,11Z,14Z)); catalyst: Phosphatidylglycerophosphatase and protein-tyrosine phosphatase 1 (PTPMT1)
7. CDP-DG(20:4(5Z,8Z,11Z,14Z)/18:0) + PG(16:1(9Z)/20:4(5Z,8Z,11Z,14Z)) => Cytidine monophosphate + CL(16:1(9Z)/20:4(5Z,8Z,11Z,14Z)/20:4(5Z,8Z,11Z,14Z)/18:0); catalyst: Cardiolipin synthase (CRLS1)

## Linked pathways
Glycolysis via Dihydroxyacetone phosphate

## Proteins
Phosphatidate cytidylyltransferase 2 (CDS2, O95674); Cardiolipin synthase (CRLS1, Q9UJA2); CDP-diacylglycerol--glycerol-3-phosphate 3-phosphatidyltransferase, mitochondrial (PGS1, Q32NB8); Glycerol-3-phosphate acyltransferase 1, mitochondrial (GPAM, Q9HCL2); Glycerol-3-phosphate dehydrogenase [NAD(+)], cytoplasmic (GPD1, P21695); Phosphatidylglycerophosphatase and protein-tyrosine phosphatase 1 (PTPMT1, Q8WUK0); 1-acyl-sn-glycerol-3-phosphate acyltransferase epsilon (AGPAT5, Q9NUQ2)

## Metabolites
Arachidonyl-CoA; CDP-DG(16:1(9Z)/20:4(5Z,8Z,11Z,14Z)); CDP-DG(20:4(5Z,8Z,11Z,14Z)/18:0); CL(16:1(9Z)/20:4(5Z,8Z,11Z,14Z)/20:4(5Z,8Z,11Z,14Z)/18:0); Coenzyme A; Cytidine monophosphate; Cytidine triphosphate; Dihydroxyacetone phosphate; Glycerol 3-phosphate; Hydrogen Ion; LPA(16:1(9Z)/0:0); NAD; NADH; PA(16:1(9Z)/20:4(5Z,8Z,11Z,14Z)); PG(16:1(9Z)/20:4(5Z,8Z,11Z,14Z)); PGP(16:1(9Z)/20:4(5Z,8Z,11Z,14Z)); Palmitoleyl-CoA; Phosphate; Pyrophosphate; Water

## References
PMID 16678169, PMID 21173190, PMID 22409430, PMID 18238778, PMID 16460752, PMID 24549054, PMID 7772607, PMID 14702039, PMID 17974005